Path2Models BMID000000140705: Amino sugar and nucleotide sugar metabolism
Organism: Meiothermus ruber (strain ATCC 35948 / DSM 1279 / VKM B-1258 / 21)
30 reactions and 38 genes.
The model assigns no subsystems; reactions are grouped by the KEGG pathway of their KEGG reaction, so a group may be only a fragment of its pathway. Arrows are two-way because the pipeline did not curate directions.

- UDP-D-glucose(2-) <=> UDP-alpha-D-galactose in the intracellular. UDP-glucose 4-epimerase (EC 5.1.3.2), encoded by Mrub_2141 or MetaCyc_GI6U_2185_MONOMER.
- alpha-D-galactose 1-phosphate(2-) + UDP-D-glucose(2-) <=> alpha-D-glucose 1-phosphate(2-) + UDP-alpha-D-galactose in the intracellular. UDP-glucose:alpha-D-galactose-1-phosphate uridylyltransferase (EC 2.7.7.12), encoded by Mrub_2813 or MetaCyc_GI6U_2861_MONOMER.
- alpha-D-glucose 6-phosphate(2-) <=> alpha-D-glucose 1-phosphate(2-) in the intracellular. alpha-D-Glucose 1-phosphate 1,6-phosphomutase (EC 5.4.2.10, 5.4.2.2, 5.4.2.5, 5.4.2.6, 5.4.2.8), encoded by Mrub_2052 or MetaCyc_GI6U_1942_MONOMER or MetaCyc_GI6U_2096_MONOMER.
- H(+) + ATP + alpha-D-glucose 1-phosphate(2-) <=> diphosphate(3-) + ADP-D-glucose in the intracellular. ATP:alpha-D-glucose-1-phosphate adenylyltransferase (EC 2.7.7.27), encoded by Mrub_0349 or MetaCyc_GI6U_354_MONOMER.
- H(+) + diphosphate(3-) + UDP-N-acetyl-alpha-D-glucosamine(2-) <=> H(+) + UTP (3-) + N-acetyl-alpha-D-glucosamine 1-phosphate(2-) in the intracellular. UTP:N-acetyl-alpha-D-glucosamine-1-phosphate uridylyltransferase (EC 2.7.7.23), encoded by Mrub_1764 or MetaCyc_GI6U_1806_MONOMER.
- H(+) + CoA + N-acetyl-alpha-D-glucosamine 1-phosphate(2-) <=> acetyl-CoA(4-) + alpha-D-glucosamine 1-phosphate(1-) in the intracellular. Acetyl-CoA:D-glucosamine-1-phosphate N-acetyltransferase (EC 2.3.1.157), encoded by Mrub_1764 or MetaCyc_GI6U_1806_MONOMER.
- H(+) + CoA + N-acetyl-D-glucosamine 6-phosphate <=> acetyl-CoA(4-) + 2-ammonio-2-deoxy-D-glucopyranose 6-phosphate(1-) in the intracellular. acetyl-CoA:D-glucosamine-6-phosphate N-acetyltransferase (EC 2.3.1.4), encoded by Mrub_0421.
- L-glutamine zwitterion + beta-D-fructofuranose 6-phosphate(2-) <=> 2-ammonio-2-deoxy-D-glucopyranose 6-phosphate(1-) + L-glutamate in the intracellular. L-glutamine:D-fructose-6-phosphate isomerase (deaminating) (EC 2.6.1.16), encoded by Mrub_0422 or Mrub_2991 or Mrub_2038 or MetaCyc_GI6U_429_MONOMER or MetaCyc_GI6U_3045_MONOMER.
- H2O + N-acetyl-D-glucosamine 6-phosphate <=> acetate + 2-ammonio-2-deoxy-D-glucopyranose 6-phosphate(1-) in the intracellular. N-Acetyl-D-glucosamine-6-phosphate amidohydrolase (EC 3.5.1.25), encoded by Mrub_0421 or MetaCyc_GI6U_428_MONOMER.
- alpha-D-glucosamine 1-phosphate(1-) <=> 2-ammonio-2-deoxy-D-glucopyranose 6-phosphate(1-) in the intracellular. D-Glucosamine 1-phosphate 1,6-phosphomutase (EC 5.4.2.10, 5.4.2.2), encoded by Mrub_1578 or MetaCyc_GI6U_1618_MONOMER.
- H2O + 2-ammonio-2-deoxy-D-glucopyranose 6-phosphate(1-) <=> NH4(+) + beta-D-fructofuranose 6-phosphate(2-) in the intracellular. D-glucosamine-6-phosphate aminohydrolase (ketol isomerizing) (EC 3.5.99.6), encoded by Mrub_2038 or Mrub_0422 or Mrub_2991.
- beta-D-fructofuranose 6-phosphate(2-) <=> alpha-D-glucose 6-phosphate(2-) in the intracellular. alpha-D-Glucose 6-phosphate ketol-isomerase (EC 5.3.1.9), encoded by Mrub_2801.
- H(+) + alpha-D-glucose 6-phosphate(2-) + ADP <=> ATP + alpha-D-glucose in the intracellular. ATP:alpha-D-glucose 6-phosphotransferase (EC 2.7.1.1, 2.7.1.2), encoded by Mrub_0493.
- an oligophosphate + alpha-D-glucose <=> an oligophosphate + alpha-D-glucose 6-phosphate(2-) in the intracellular. Polyphosphate:D-glucose 6-phosphotransferase (EC 2.7.1.63), encoded by Mrub_0493.
- H(+) + ADP + beta-D-fructofuranose 6-phosphate(2-) <=> beta-D-fructofuranose + ATP in the intracellular. ATP:D-fructose 6-phosphotransferase (EC 2.7.1.1, 2.7.1.4), encoded by Mrub_0759 or Mrub_2365.
- beta-D-fructofuranose 6-phosphate(2-) <=> D-mannopyranose 6-phosphate(2-) in the intracellular. D-mannose-6-phosphate aldose-ketose-isomerase (EC 5.3.1.8), encoded by Mrub_2255 or MetaCyc_GI6U_2299_MONOMER.
- alpha-D-mannose 1-phosphate(2-) <=> D-mannopyranose 6-phosphate(2-) in the intracellular. D-mannose 6-phosphate 1,6-phosphomutase (EC 5.4.2.8), encoded by MetaCyc_GI6U_1618_MONOMER.
- H(+) + diphosphate(3-) + UDP-alpha-D-galactose <=> H(+) + UTP (3-) + alpha-D-galactose 1-phosphate(2-) in the intracellular. UTP:alpha-D-galactose-1-phosphate uridylyltransferase (EC 2.7.7.10), encoded by Mrub_2813.
- H(+) + alpha-D-galactose 1-phosphate(2-) + ADP <=> ATP + D-galactopyranose in the intracellular. ATP:D-galactose 1-phosphotransferase (EC 2.7.1.6), encoded by Mrub_2815.
- H(+) + GTP + alpha-D-mannose 1-phosphate(2-) <=> diphosphate(3-) + GDP-alpha-D-mannose in the intracellular. GTP:alpha-D-mannose-1-phosphate guanylyltransferase (EC 2.7.7.13), no gene assigned.
- H2O + UDP-N-acetyl-alpha-D-glucosamine(2-) <=> H(+) + UDP + N-acetyl-alpha-D-mannosamine in the intracellular. UDP-N-acetyl-D-glucosamine 2-epimerase (EC 3.2.1.-, 3.2.1.183, 5.1.3.14), encoded by Mrub_2788.
- UDP-N-acetyl-alpha-D-glucosamine(2-) <=> UDP-N-acetyl-alpha-D-mannosamine in the intracellular. UDP-N-acetyl-D-glucosamine 2-epimerase (EC 5.1.3.14), encoded by Mrub_2788 or MetaCyc_GI6U_2836_MONOMER.
- UDP-N-acetyl-alpha-D-glucosamine(2-) + phosphoenolpyruvate <=> UDP-N-acetyl-3-O-(1-carboxylatovinyl)-alpha-D-glucosamine + phosphate in the intracellular. Phosphoenolpyruvate:UDP-N-acetyl-D-glucosamine 1-carboxyvinyl-transferase (EC 2.5.1.7), encoded by Mrub_1304 or MetaCyc_GI6U_1334_MONOMER.
- H(+) + NADH(2-) + UDP-N-acetyl-3-O-(1-carboxylatovinyl)-alpha-D-glucosamine <=> UDP-N-acetyl-alpha-D-muramate + NAD(+) in the intracellular. UDP-N-acetylmuramate:NADP+ oxidoreductase (EC 1.1.1.158), encoded by Mrub_2007.
- H(+) + NADH(2-) + UDP-2-acetamido-2-deoxy-alpha-D-ribo-hex-3-uluronate <=> UDP-N-2-acetamido-2-deoxy-alpha-D-glucuronate + NAD(+) in the intracellular. UDP-N-acetyl-2-amino-2-deoxy-alpha-D-glucuronate:NAD+ 3-oxidoreductase (EC 1.1.1.-, 1.1.1.335), encoded by Mrub_0358.
- H2O + UDP-D-glucose(2-) + 2 NAD(+) <=> 3 H(+) + 2 NADH(2-) + UDP-alpha-D-glucuronate(3-) in the intracellular. UDP-glucose:NAD+ 6-oxidoreductase (EC 1.1.1.22), encoded by MetaCyc_GI6U_364_MONOMER.
- H(+) + UDP-N-acetyl-3-O-(1-carboxylatovinyl)-alpha-D-glucosamine + NADPH <=> NADP(+) + UDP-N-acetyl-alpha-D-muramate in the intracellular. UDP-N-acetylmuramate:NADP+ oxidoreductase (EC 1.1.1.158), encoded by Mrub_2007 or MetaCyc_GI6U_2051_MONOMER.
- (R)-lactate + N-acetyl-D-glucosamine 6-phosphate <=> N-acetyl-beta-muramate 6-phosphate + H2O in the intracellular. N-acetylmuramate 6-phosphate hydro-lyase (N-acetyl-D-glucosamine 6-phosphate forming) (EC 4.2.1.126), encoded by Mrub_2465.
- N,N'-diacetylchitobiose + H2O <=> 2 N-acetyl-D-glucosamine in the intracellular. chitobiose N-acetylglucosaminohydrolase (EC 3.2.1.52), encoded by Mrub_0420.
- H2O + 1,4-beta-D-Xylan <=> D-xylose + 1,4-beta-D-Xylan in the intracellular. D-xylose xylohydrolase (EC 3.2.1.37), encoded by Mrub_0289.

Genes: Mrub_2801, Mrub_2052, MetaCyc_GI6U_1942_MONOMER, MetaCyc_GI6U_2096_MONOMER, Mrub_0493, Mrub_0759, Mrub_2365, Mrub_2255, MetaCyc_GI6U_2299_MONOMER, Mrub_2141, MetaCyc_GI6U_2185_MONOMER, Mrub_2813, MetaCyc_GI6U_2861_MONOMER, Mrub_2815, Mrub_0422, Mrub_2991, Mrub_2038, MetaCyc_GI6U_429_MONOMER, MetaCyc_GI6U_3045_MONOMER, Mrub_0289, Mrub_0349, MetaCyc_GI6U_354_MONOMER, Mrub_1764, MetaCyc_GI6U_1806_MONOMER, Mrub_2788, Mrub_0421, MetaCyc_GI6U_428_MONOMER, Mrub_1578, MetaCyc_GI6U_1618_MONOMER, MetaCyc_GI6U_2836_MONOMER, Mrub_1304, MetaCyc_GI6U_1334_MONOMER, Mrub_2007, MetaCyc_GI6U_2051_MONOMER, Mrub_2465, Mrub_0420, Mrub_0358, MetaCyc_GI6U_364_MONOMER